Nitrogen cycle - Variovorax sp. PAMC28562
KEGG pathway vax01310
Organism: Variovorax sp. PAMC28562 (Prokaryotes > Bacteria > Betaproteobacteria > Variovorax)
Genes are placed on KEGG's reference pathway by orthology. The organism may not use every step.
Class: Pathway map

This map is essentially the same as map00910 Nitrogen metabolism, but an emphasis here is how chemical compounds are transformed as a biogeochemical cycle and how different microorganisms are involved in specific transformation processes represented by KEGG module M numbers. They include: nitrogen fixation of converting atmospheric nitrogen to ammonia by diazotrophs, such as Rhizobium and Klebsiella, nitrification or oxidation of ammonia to nitrite and nitrate by denitrifying bacteria, such as Nitrosospira, denitrification or reduction of nitrate ultimately to molecular nitrogen by denitrifying bacteria, such as Pseudomonas, dissimilatory nitrate reduction from nitrate to ammonia by many bacteria including Enterobacteria, and annamox or anaerobic ammonium oxidation for conversion of nitrite and ammonium ion directly to molecular nitrogen by certain Planctomycetota. In the nitrogen cycle, eukaryotes are involved only in the energy-consuming assimilatory nitrate reduction. More details of organism groups responsible for each transformation step can be viewed from Taxonomy mapping.

Assimilatory nitrate reduction, nitrate => ammonia (module M00531, complete in this genome):
1. Nitrate => Nitrite. Nitrite + Acceptor + H2O <=> Nitrate + Reduced acceptor (R00798, EC 1.7.99.-). Catalysed by assimilatory nitrate reductase catalytic subunit: H7F36_13620.
2. Nitrite => Ammonia. Ammonia + 3 NAD+ + 2 H2O <=> Nitrite + 3 NADH + 3 H+ (R00787, EC 1.7.1.15, 1.7.1.4). Catalysed by nitrite reductase (NADH) large subunit: nirB (H7F36_15185); nitrite reductase (NADH) small subunit: nirD (H7F36_15190); nitrite reductase [NAD(P)H] small subunit: nirD (H7F36_13625); nitrite reductase [NAD(P)H] large subunit: H7F36_13630. Alternatively: Ammonia + 3 NADP+ + 2 H2O <=> Nitrite + 3 NADPH + 3 H+ (R00789, EC 1.7.1.4). Catalysed by nitrite reductase [NAD(P)H] small subunit: nirD; nitrite reductase [NAD(P)H] large subunit: H7F36_13630.

Modules complete in this genome:
  Assimilatory nitrate reduction, nitrate => ammonia (M00531)
